Pyrimidine metabolism in an organism or community that the file does not name
Subsystem of lane122s000601_bin.10.s (franciscozorrilla/soil_auxo), a genome-scale metabolic model of an organism or community that the file does not name. It holds 3 reactions and 2 genes.
The model file names no subsystems; reactions are grouped by the subsystem or pathway that their identifiers have in BiGG, VMH, KEGG or MetaCyc, so a group may be only a fragment of its pathway.

1. DCMP deaminase (DCMPDA), EC 3.5.4.12
   DCMP + H2O + H+ -> DUMP + Ammonium  (cytosol)
   Genes: NODE_20_length_31289_cov_2_643086_23

2. ITP:cytidine 5'-phosphotransferase (ITCY), EC 2.7.1.48
   Cytidine + ITP -> CMP + H+ + IDP  (cytosol)
   Genes: NODE_288_length_2614_cov_2_446196_1

3. Uridine kinase (ITP:Uridine) (URIK3), EC 2.7.1.48
   ITP + Uridine -> H+ + IDP + UMP  (cytosol)
   Genes: NODE_288_length_2614_cov_2_446196_1

Genes: NODE_20_length_31289_cov_2_643086_23, NODE_288_length_2614_cov_2_446196_1